A KEGG organism pathway
Organism: Lactococcus formosensis (Prokaryotes > Bacteria > Bacilli > Lactococcus)
Derived from the reference map by orthology, which does not show that the pathway is active here.
Only part of this genome's gene assignments is listed here.

## Reaction sequence 1
(1) beta-D-Glucose 6-phosphate <=> D-Glucono-1,5-lactone 6-phosphate. beta-D-Glucose 6-phosphate + NADP+ <=> D-Glucono-1,5-lactone 6-phosphate + NADPH + H+ (R02736, EC 1.1.1.363, 1.1.1.49). Catalysed by glucose-6-phosphate 1-dehydrogenase: zwf (LMK00_11340). Alternatively: beta-D-Glucose 6-phosphate + NAD+ <=> D-Glucono-1,5-lactone 6-phosphate + NADH + H+ (R10907, EC 1.1.1.363). Catalysed by glucose-6-phosphate 1-dehydrogenase: zwf.
(2) D-Glucono-1,5-lactone 6-phosphate <=> 6-Phospho-D-gluconate. D-Glucono-1,5-lactone 6-phosphate + H2O <=> 6-Phospho-D-gluconate (R02035, EC 3.1.1.31). Catalysed by 6-phosphogluconolactonase: LMK00_10850.
(3) 6-Phospho-D-gluconate <=> D-Ribulose 5-phosphate. 6-Phospho-D-gluconate + NADP+ <=> D-Ribulose 5-phosphate + CO2 + NADPH + H+ (R01528, EC 1.1.1.44). Catalysed by 6-phosphogluconate dehydrogenase: gnd (LMK00_07530), gndA (LMK00_08910). Alternatively: 6-Phospho-D-gluconate + NAD+ <=> D-Ribulose 5-phosphate + CO2 + NADH + H+ (R10221, EC 1.1.1.343). Catalysed by 6-phosphogluconate dehydrogenase: gnd, gndA.

## Reaction sequence 2
(1) Acetyl-CoA <=> Acetyl phosphate. Acetyl-CoA + Orthophosphate <=> CoA + Acetyl phosphate (R00230, EC 2.3.1.8). Catalysed by phosphate acetyltransferase: pta (LMK00_07740).
(2) Acetyl phosphate <=> Acetate. ATP + Acetate <=> ADP + Acetyl phosphate (R00315, EC 2.7.2.1). Catalysed by acetate kinase: LMK00_10070, LMK00_10075.

## Reaction sequence 3 (genes listed for only part of it)
(1) beta-D-Glucose 6-phosphate <=> D-Glucono-1,5-lactone 6-phosphate. Reaction R02736 (zwf), as in step 1 of reaction sequence 1. Alternatively: Reaction R10907 (zwf), as in step 1 of reaction sequence 1.
(2) D-Glucono-1,5-lactone 6-phosphate <=> 6-Phospho-D-gluconate. Reaction R02035 (LMK00_10850), as in step 2 of reaction sequence 1.
(3) 6-Phospho-D-gluconate <=> D-Ribulose 5-phosphate. Reaction R01528 (gnd, gndA), as in step 3 of reaction sequence 1. Alternatively: Reaction R10221 (gnd, gndA), as in step 3 of reaction sequence 1.
(4) D-Ribulose 5-phosphate <=> D-Xylulose 5-phosphate (R01529, EC 5.1.3.1). Catalysed by ribulose-phosphate 3-epimerase: rpe (LMK00_09740).
(5) From the product of step 3: D-Ribulose 5-phosphate <=> D-Ribose 5-phosphate. D-Ribose 5-phosphate <=> D-Ribulose 5-phosphate (R01056, EC 5.3.1.6). Catalysed by ribose 5-phosphate isomerase A: rpiA (LMK00_11380).
(6) D-Ribose 5-phosphate + D-Xylulose 5-phosphate <=> Sedoheptulose 7-phosphate + D-Glyceraldehyde 3-phosphate. Sedoheptulose 7-phosphate + D-Glyceraldehyde 3-phosphate <=> D-Ribose 5-phosphate + D-Xylulose 5-phosphate (R01641, EC 2.2.1.1). Catalysed by transketolase: tkt (LMK00_07955).
(7) Sedoheptulose 7-phosphate + D-Glyceraldehyde 3-phosphate <=> D-Erythrose 4-phosphate + D-Fructose 6-phosphate. Reaction R08575.
(8) D-Erythrose 4-phosphate + D-Xylulose 5-phosphate <=> D-Fructose 6-phosphate + D-Glyceraldehyde 3-phosphate. D-Fructose 6-phosphate + D-Glyceraldehyde 3-phosphate <=> D-Erythrose 4-phosphate + D-Xylulose 5-phosphate (R01067, EC 2.2.1.1). Catalysed by transketolase: tkt.
(9) D-Fructose 6-phosphate <=> alpha-D-Glucose 6-phosphate. alpha-D-Glucose 6-phosphate <=> D-Fructose 6-phosphate (R13199, EC 5.3.1.9). Catalysed by glucose-6-phosphate isomerase: LMK00_10875.
(10) alpha-D-Glucose 6-phosphate <=> beta-D-Glucose 6-phosphate (R02739, EC 5.3.1.9). Catalysed by glucose-6-phosphate isomerase: LMK00_10875.

## Reaction sequence 4 (genes listed for only part of it)
(1) CO2 + D-Ribulose 1,5-bisphosphate <=> 3-Phospho-D-glycerate. Reaction R00024.
(2) 3-Phospho-D-glycerate <=> 3-Phospho-D-glyceroyl phosphate. ATP + 3-Phospho-D-glycerate <=> ADP + 3-Phospho-D-glyceroyl phosphate (R01512, EC 2.7.2.3). Catalysed by phosphoglycerate kinase: LMK00_10575.
(3) 3-Phospho-D-glyceroyl phosphate <=> D-Glyceraldehyde 3-phosphate. D-Glyceraldehyde 3-phosphate + Orthophosphate + NAD+ <=> 3-Phospho-D-glyceroyl phosphate + NADH + H+ (R01061, EC 1.2.1.12). Catalysed by glyceraldehyde 3-phosphate dehydrogenase (phosphorylating): gap (LMK00_11445).
(4) D-Glyceraldehyde 3-phosphate <=> Glycerone phosphate (R01015, EC 5.3.1.1). Catalysed by triosephosphate isomerase (TIM): tpiA (LMK00_03495).
(5) D-Glyceraldehyde 3-phosphate + Glycerone phosphate <=> D-Fructose 1,6-bisphosphate. D-Fructose 1,6-bisphosphate <=> Glycerone phosphate + D-Glyceraldehyde 3-phosphate (R01068, EC 4.1.2.13). Catalysed by fructose-bisphosphate aldolase, class II: LMK00_09685.
(6) D-Fructose 1,6-bisphosphate <=> D-Fructose 6-phosphate. D-Fructose 1,6-bisphosphate + H2O <=> D-Fructose 6-phosphate + Orthophosphate (R00762, EC 3.1.3.11). Catalysed by fructose-1,6-bisphosphatase III: LMK00_08510.
(7) D-Fructose 6-phosphate + D-Glyceraldehyde 3-phosphate <=> D-Erythrose 4-phosphate + D-Xylulose 5-phosphate. Reaction R01067 (tkt), as in step 8 of reaction sequence 3.
(8) D-Erythrose 4-phosphate + Glycerone phosphate <=> Sedoheptulose 1,7-bisphosphate. Sedoheptulose 1,7-bisphosphate <=> Glycerone phosphate + D-Erythrose 4-phosphate (R01829, EC 4.1.2.13). Catalysed by fructose-bisphosphate aldolase, class II: LMK00_09685.
(9) From the product of step 7: D-Erythrose 4-phosphate + D-Fructose 6-phosphate <=> Sedoheptulose 7-phosphate + D-Glyceraldehyde 3-phosphate. Reaction R08575.
(10) From the product of step 8: Sedoheptulose 1,7-bisphosphate <=> Sedoheptulose 7-phosphate. Reaction R01845.
(11) Sedoheptulose 7-phosphate + D-Glyceraldehyde 3-phosphate <=> D-Ribose 5-phosphate + D-Xylulose 5-phosphate. Reaction R01641 (tkt), as in step 6 of reaction sequence 3.
(12) D-Ribose 5-phosphate <=> D-Ribulose 5-phosphate. Reaction R01056 (rpiA), as in step 5 of reaction sequence 3.
(13) From the product of step 11: D-Xylulose 5-phosphate <=> D-Ribulose 5-phosphate. Reaction R01529 (rpe), as in step 4 of reaction sequence 3.
(14) D-Ribulose 5-phosphate <=> D-Ribulose 1,5-bisphosphate. Reaction R01523.

## Reaction sequence 5 (genes listed for only part of it)
(1) D-Gluconic acid <=> 2-Dehydro-3-deoxy-D-gluconate. Reaction R01538.
(2) 2-Dehydro-3-deoxy-D-gluconate <=> 2-Dehydro-3-deoxy-6-phospho-D-gluconate. ATP + 2-Dehydro-3-deoxy-D-gluconate <=> ADP + 2-Dehydro-3-deoxy-6-phospho-D-gluconate (R01541, EC 2.7.1.45). Catalysed by 2-dehydro-3-deoxygluconokinase: LMK00_03905, LMK00_08155.
(3) 2-Dehydro-3-deoxy-6-phospho-D-gluconate <=> D-Glyceraldehyde 3-phosphate + Pyruvate (R05605, EC 4.1.2.14). Catalysed by 2-dehydro-3-deoxyphosphogluconate aldolase / (4S)-4-hydroxy-2-oxoglutarate aldolase: LMK00_03910, LMK00_08150.
(4) D-Glyceraldehyde 3-phosphate <=> 3-Phospho-D-glyceroyl phosphate. Reaction R01061 (gap), as in step 3 of reaction sequence 4.
(5) 3-Phospho-D-glyceroyl phosphate <=> 3-Phospho-D-glycerate. Reaction R01512 (LMK00_10575), as in step 2 of reaction sequence 4.

## Further reactions
  Acetyl-CoA <=> Malonyl-CoA. ATP + Acetyl-CoA + HCO3- <=> ADP + Orthophosphate + Malonyl-CoA (R00742, EC 6.4.1.2). Catalysed by acetyl-CoA carboxylase, biotin carboxylase subunit: accC (LMK00_02595); acetyl-CoA carboxylase carboxyl transferase subunit alpha: accA (LMK00_02610); acetyl-CoA carboxylase carboxyl transferase subunit beta: accD (LMK00_02605); acetyl-CoA carboxylase biotin carboxyl carrier protein: accB (LMK00_02585).
  Acetoacetyl-CoA <=> Acetyl-CoA. 2 Acetyl-CoA <=> CoA + Acetoacetyl-CoA (R00238, EC 2.3.1.9). Catalysed by acetyl-CoA C-acetyltransferase: LMK00_07355.
  Catechol <=> 2-Hydroxymuconate semialdehyde. Catechol + Oxygen <=> 2-Hydroxymuconate semialdehyde (R00816, EC 1.13.11.2). Catalysed by catechol 2,3-dioxygenase: LMK00_08600.
  2-Hydroxymuconate <=> gamma-Oxalocrotonate (R03966, EC 5.3.2.6). Catalysed by 4-oxalocrotonate tautomerase: LMK00_09185.
  Acetaldehyde <=> Acetyl-CoA. Acetaldehyde + CoA + NAD+ <=> Acetyl-CoA + NADH + H+ (R00228, EC 1.2.1.10). Catalysed by acetaldehyde dehydrogenase / alcohol dehydrogenase: adhE (LMK00_10855).
  4-Methylcatechol <=> 2-Hydroxy-5-methyl-cis,cis-muconic semialdehyde. 4-Methylcatechol + Oxygen <=> 2-Hydroxy-5-methyl-cis,cis-muconic semialdehyde (R05295, EC 1.13.11.2). Catalysed by catechol 2,3-dioxygenase: LMK00_08600.
  2-Hydroxy-5-methyl-cis,cis-muconate <=> 2-Oxo-5-methyl-cis-muconate (R05389, EC 5.3.2.6). Catalysed by 4-oxalocrotonate tautomerase: LMK00_09185.
  Acetyl-CoA <=> Pyruvate. 2 Reduced ferredoxin + Acetyl-CoA + CO2 + 2 H+ <=> 2 Oxidized ferredoxin + Pyruvate + CoA (R01196, EC 1.2.7.1). Catalysed by pyruvate-ferredoxin/flavodoxin oxidoreductase: nifJ (LMK00_01505).
  Acetyl-CoA <=> Pyruvate. Pyruvate + CoA + Oxidized flavodoxin <=> Acetyl-CoA + CO2 + Reduced flavodoxin (R10866, EC 1.2.8.1). Catalysed by pyruvate-ferredoxin/flavodoxin oxidoreductase: nifJ.
  Pyruvate <=> Phosphoenolpyruvate. ATP + Pyruvate + Orthophosphate <=> AMP + Phosphoenolpyruvate + Diphosphate (R00206, EC 2.7.9.1). Catalysed by pyruvate, orthophosphate dikinase: ppdK (LMK00_06510).
  Pyruvate <=> Oxaloacetate. ATP + Pyruvate + HCO3- <=> ADP + Orthophosphate + Oxaloacetate (R00344, EC 6.4.1.1). Catalysed by pyruvate carboxylase: LMK00_01775.
  Glycine <=> L-Serine. 5,10-Methylenetetrahydrofolate + Glycine + H2O <=> Tetrahydrofolate + L-Serine (R00945, EC 2.1.2.1). Catalysed by glycine hydroxymethyltransferase: LMK00_08995.
  D-Glycerate <=> 2-Phospho-D-glycerate. D-Glycerate + ATP <=> 2-Phospho-D-glycerate + ADP (R08572, EC 2.7.1.165). Catalysed by glycerate 2-kinase: LMK00_02835.
  2-Phospho-D-glycerate <=> Phosphoenolpyruvate. 2-Phospho-D-glycerate <=> Phosphoenolpyruvate + H2O (R00658, EC 4.2.1.11). Catalysed by enolase 1/2/3: eno (LMK00_08655).
  Formate + Tetrahydrofolate <=> 10-Formyltetrahydrofolate. Tetrahydrofolate + Formate + ATP <=> ADP + Orthophosphate + 10-Formyltetrahydrofolate (R00943, EC 6.3.4.3). Catalysed by formate--tetrahydrofolate ligase: LMK00_03615.
  10-Formyltetrahydrofolate <=> 5,10-Methenyltetrahydrofolate. 5,10-Methenyltetrahydrofolate + H2O <=> 10-Formyltetrahydrofolate + H+ (R01655, EC 3.5.4.9). Catalysed by methylenetetrahydrofolate dehydrogenase (NADP+) / methenyltetrahydrofolate cyclohydrolase: LMK00_02820.
  5,10-Methenyltetrahydrofolate <=> 5,10-Methylenetetrahydrofolate. 5,10-Methylenetetrahydrofolate + NADP+ <=> 5,10-Methenyltetrahydrofolate + NADPH (R01220, EC 1.5.1.5). Catalysed by methylenetetrahydrofolate dehydrogenase (NADP+) / methenyltetrahydrofolate cyclohydrolase: LMK00_02820.
  Ascorbate <=> L-Ascorbate 6-phosphate. Protein N(pi)-phospho-L-histidine + Ascorbate <=> Protein histidine + L-Ascorbate 6-phosphate (R07671, EC 2.7.1.194). Catalysed by ascorbate PTS system EIIB component: LMK00_07965.
  D-Galacturonate <=> D-Tagaturonate (R01983, EC 5.3.1.12). Catalysed by glucuronate isomerase: uxaC (LMK00_03900).
  D-Fructose 6-phosphate <=> D-Fructose 1,6-bisphosphate. ATP + D-Fructose 6-phosphate <=> ADP + D-Fructose 1,6-bisphosphate (R00756, EC 2.7.1.11). Catalysed by 6-phosphofructokinase 1: pfkA (LMK00_03300).
  Pyruvate <=> Phosphoenolpyruvate. ATP + Pyruvate <=> ADP + Phosphoenolpyruvate (R00200, EC 2.7.1.40). Catalysed by pyruvate kinase: pyk (LMK00_03305).
  Pyruvate <=> Acetyl-CoA. Pyruvate + CoA + NAD+ <=> Acetyl-CoA + CO2 + NADH + H+ (R00209, EC 1.2.1.104). Catalysed by pyruvate dehydrogenase E1 component subunit alpha: LMK00_00150; pyruvate dehydrogenase E1 component subunit beta: LMK00_00145; dihydrolipoyl dehydrogenase: lpdA (LMK00_00135); pyruvate dehydrogenase E2 component (dihydrolipoyllysine-residue acetyltransferase): LMK00_00140.
  Pyruvate <=> Acetyl-CoA. Acetyl-CoA + Formate <=> CoA + Pyruvate (R00212, EC 2.3.1.54). Catalysed by formate C-acetyltransferase: pflB (LMK00_01750).
  2-Oxoglutarate <=> Succinyl-CoA. 2-Oxoglutarate + CoA + NAD+ <=> Succinyl-CoA + CO2 + NADH + H+ (R08549, EC 1.2.1.105). Catalysed by dihydrolipoyl dehydrogenase: lpdA.
  D-Ribose 5-phosphate <=> 5-Phospho-alpha-D-ribose 1-diphosphate. ATP + D-Ribose 5-phosphate <=> AMP + 5-Phospho-alpha-D-ribose 1-diphosphate (R01049, EC 2.7.6.1). Catalysed by ribose-phosphate pyrophosphokinase: LMK00_07675, LMK00_09455.
  L-Serine <=> O-Acetyl-L-serine. L-Serine + Acetyl-CoA <=> O-Acetyl-L-serine + CoA (R00586, EC 2.3.1.30). Catalysed by serine O-acetyltransferase: cysE (LMK00_09405).
  Hydrogen sulfide + O-Acetyl-L-serine <=> Acetate + L-Cysteine. O-Acetyl-L-serine + Hydrogen sulfide <=> L-Cysteine + Acetate (R00897, EC 2.5.1.47). Catalysed by cysteine synthase: cysK (LMK00_01615).
  L-Serine <=> 5,10-Methylenetetrahydromethanopterin. L-Serine + 5,6,7,8-Tetrahydromethanopterin <=> 5,10-Methylenetetrahydromethanopterin + Glycine + H2O (R09099, EC 2.1.2.1). Catalysed by glycine hydroxymethyltransferase: LMK00_08995.
  2-Phospho-D-glycerate <=> 3-Phospho-D-glycerate (R01518, EC 5.4.2.11). Catalysed by 2,3-bisphosphoglycerate-dependent phosphoglycerate mutase: LMK00_01025.
  alpha-D-Glucose 6-phosphate <=> beta-D-Fructose 6-phosphate (R02740, EC 5.3.1.9). Catalysed by glucose-6-phosphate isomerase: LMK00_10875.
  2,3-Dihydroxytoluene <=> 2-Hydroxy-6-keto-2,4-heptadienoate. 2,3-Dihydroxytoluene + Oxygen <=> 2-Hydroxy-6-keto-2,4-heptadienoate (R04089, EC 1.13.11.2). Catalysed by catechol 2,3-dioxygenase: LMK00_08600.
  D-Gluconic acid <=> 6-Phospho-D-gluconate. ATP + D-Gluconic acid <=> ADP + 6-Phospho-D-gluconate (R01737, EC 2.7.1.12). Catalysed by gluconokinase: gntK (LMK00_07525).
  Ammonia <=> L-Glutamine. ATP + L-Glutamate + Ammonia <=> ADP + Orthophosphate + L-Glutamine (R00253, EC 6.3.1.2). Catalysed by glutamine synthetase: glnA (LMK00_11245).
  Acrylic acid <=> Acrylamide. Acrylic acid + Ammonia <=> Acrylamide + H2O (R05551, EC 3.5.1.4). Catalysed by amidase: LMK00_06230.
  3'-Phosphoadenylyl sulfate <=> Adenylyl sulfate. 3'-Phosphoadenylyl sulfate + H2O <=> Adenylyl sulfate + Orthophosphate (R00508, EC 3.1.3.7). Catalysed by bifunctional oligoribonuclease and PAP phosphatase NrnA: LMK00_08050.
  Carbamoyl phosphate <=> Ammonia + CO2. ATP + Ammonia + HCO3- <=> ADP + Carbamoyl phosphate + H2O (R00150, EC 2.7.2.2). Catalysed by carbamate kinase: arcC (LMK00_00450).
  D-Glucose 1-phosphate <=> UDP-glucose. UTP + D-Glucose 1-phosphate <=> Diphosphate + UDP-glucose (R00289, EC 2.7.7.9). Catalysed by UTP--glucose-1-phosphate uridylyltransferase: galU (LMK00_03215).
  Ethanol <=> Acetaldehyde. Ethanol + NAD+ <=> Acetaldehyde + NADH + H+ (R00754, EC 1.1.1.1). Catalysed by acetaldehyde dehydrogenase / alcohol dehydrogenase: adhE.
  D-Fructose 1-phosphate <=> Glycerone phosphate. D-Fructose 1-phosphate <=> Glycerone phosphate + D-Glyceraldehyde (R02568, EC 4.1.2.13). Catalysed by fructose-bisphosphate aldolase, class II: LMK00_09685.
  D-Glucose 1-phosphate <=> alpha-D-Glucose. D-Glucose 1-phosphate + H2O <=> alpha-D-Glucose + Orthophosphate (R00947, EC 3.1.3.10). Catalysed by glucose-1-phosphatase: LMK00_00285.
  alpha-D-Glucose <=> beta-D-Glucose (R01602, EC 5.1.3.3). Catalysed by aldose 1-epimerase: LMK00_09900.
  beta-D-Glucose <=> beta-D-Glucose 6-phosphate. ATP + beta-D-Glucose <=> ADP + beta-D-Glucose 6-phosphate (R01600, EC 2.7.1.2). Catalysed by glucokinase: LMK00_10100.
  alpha-D-Glucose <=> alpha-D-Glucose 6-phosphate. ATP + alpha-D-Glucose <=> ADP + alpha-D-Glucose 6-phosphate (R01786, EC 2.7.1.2). Catalysed by glucokinase: LMK00_10100.
  D-Glucose 1-phosphate <=> alpha-D-Glucose 6-phosphate (R00959, EC 5.4.2.2). Catalysed by phosphoglucomutase: LMK00_09210.
  Butanal <=> Butanoyl-CoA. Butanal + CoA + NAD+ <=> Butanoyl-CoA + NADH + H+ (R01172, EC 1.2.1.10). Catalysed by acetaldehyde dehydrogenase / alcohol dehydrogenase: adhE.
  Benzoyl phosphate <=> Benzoate. Benzoyl phosphate + H2O <=> Benzoate + Orthophosphate (R01421, EC 3.6.1.7). Catalysed by acylphosphatase: LMK00_08985.
  D-Glucuronate <=> D-Fructuronate (R01482, EC 5.3.1.12). Catalysed by glucuronate isomerase: uxaC.
  L-Rhamnose <=> L-Rhamnulose (R02437, EC 5.3.1.14). Catalysed by L-rhamnose isomerase: rhaA (LMK00_08115).
  L-Rhamnulose <=> L-Rhamnulose 1-phosphate. ATP + L-Rhamnulose <=> ADP + L-Rhamnulose 1-phosphate (R03014, EC 2.7.1.5). Catalysed by rhamnulokinase: rhaB (LMK00_08120).
  L-Rhamnulose 1-phosphate <=> (S)-Lactaldehyde + Glycerone phosphate. L-Rhamnulose 1-phosphate <=> Glycerone phosphate + (S)-Lactaldehyde (R02263, EC 4.1.2.19). Catalysed by rhamnulose-1-phosphate aldolase: rhaD (LMK00_08110).
  (S)-Lactate <=> Pyruvate. (S)-Lactate + NAD+ <=> Pyruvate + NADH + H+ (R00703, EC 1.1.1.27). Catalysed by L-lactate dehydrogenase: LMK00_00805, LMK00_02095, LMK00_03310.
  (S)-Lactate <=> (S)-Malate. (S)-Malate <=> (S)-Lactate + CO2 (R11074, EC 4.1.1.101). Catalysed by malolactic enzyme: LMK00_05510.
  D-Mannonate <=> D-Fructuronate. D-Mannonate + NAD+ <=> D-Fructuronate + NADH + H+ (R02454, EC 1.1.1.57). Catalysed by fructuronate reductase: LMK00_03885.
  N-Succinyl-LL-2,6-diaminoheptanedioate <=> LL-2,6-Diaminoheptanedioate. N-Succinyl-LL-2,6-diaminoheptanedioate + H2O <=> Succinate + LL-2,6-Diaminoheptanedioate (R02734, EC 3.5.1.18). Catalysed by succinyl-diaminopimelate desuccinylase: LMK00_05160, LMK00_06485, LMK00_07225.
  D-Fructose <=> D-Fructose 1-phosphate. Protein N(pi)-phospho-L-histidine + D-Fructose <=> Protein histidine + D-Fructose 1-phosphate (R03232, EC 2.7.1.202). Catalysed by fructose PTS system EIIA component: LMK00_04855; fructose PTS system EIIBC or EIIC component: LMK00_02145, LMK00_04850.
  3-Sulfocatechol <=> 2-Hydroxymuconate. 3-Sulfocatechol + Oxygen + H2O <=> 2-Hydroxymuconate + Sulfite (R07795, EC 1.13.11.2). Catalysed by catechol 2,3-dioxygenase: LMK00_08600.
  trans-3-Chloro-2-propene-1-ol <=> trans-3-Chloroallyl aldehyde. trans-3-Chloro-2-propene-1-ol + NAD+ <=> trans-3-Chloroallyl aldehyde + NADH + H+ (R05233, EC 1.1.1.1). Catalysed by acetaldehyde dehydrogenase / alcohol dehydrogenase: adhE.
  cis-3-Chloro-2-propene-1-ol <=> cis-3-Chloroallyl aldehyde. cis-3-Chloro-2-propene-1-ol + NAD+ <=> cis-3-Chloroallyl aldehyde + NADH + H+ (R05234, EC 1.1.1.1). Catalysed by acetaldehyde dehydrogenase / alcohol dehydrogenase: adhE.
  3-Vinylcatechol <=> 2-Hydroxy-6-oxoocta-2,4,7-trienoate. 3-Vinylcatechol + Oxygen <=> 2-Hydroxy-6-oxoocta-2,4,7-trienoate (R05404, EC 1.13.11.2). Catalysed by catechol 2,3-dioxygenase: LMK00_08600.
  4-Chlorocatechol <=> 5-Chloro-2-hydroxymuconic semialdehyde. 4-Chlorocatechol + Oxygen <=> 5-Chloro-2-hydroxymuconic semialdehyde (R05406, EC 1.13.11.2). Catalysed by catechol 2,3-dioxygenase: LMK00_08600.
  D-Mannonate <=> 2-Dehydro-3-deoxy-D-gluconate. D-Mannonate <=> 2-Dehydro-3-deoxy-D-gluconate + H2O (R05606, EC 4.2.1.8). Catalysed by mannonate dehydratase: uxuA (LMK00_03890).
  1-Hydroxymethylnaphthalene <=> 1-Naphthaldehyde. 1-Hydroxymethylnaphthalene + NAD+ <=> 1-Naphthaldehyde + NADH + H+ (R06917, EC 1.1.1.1). Catalysed by acetaldehyde dehydrogenase / alcohol dehydrogenase: adhE.
  (2-Naphthyl)methanol <=> 2-Naphthaldehyde. (2-Naphthyl)methanol + NAD+ <=> 2-Naphthaldehyde + NADH + H+ (R06927, EC 1.1.1.1). Catalysed by acetaldehyde dehydrogenase / alcohol dehydrogenase: adhE.
  2-Phenylacetamide <=> Phenylacetic acid. 2-Phenylacetamide + H2O <=> Phenylacetic acid + Ammonia (R02540, EC 3.5.1.4). Catalysed by amidase: LMK00_06230.
  Benzamide <=> Benzoate. Benzamide + H2O <=> Benzoate + Ammonia (R05590, EC 3.5.1.4). Catalysed by amidase: LMK00_06230.

## Other genes on the map
  kduI (LMK00_08165): 5-dehydro-4-deoxy-D-glucuronate isomerase [K01815; EC 5.3.1.17]

Name of this pathway: Microbial metabolism in diverse environments - Lactococcus formosensis
KEGG pathway lfo01120
Class: Pathway map

## Modules complete in this genome
  Pentose phosphate pathway, oxidative phase, glucose-6P => ribulose-5P (M00006)
  Phosphate acetyltransferase-acetate kinase pathway, acetyl-CoA => acetate (M00579)
